Pathway: Metabolic pathways - Flavobacterium fluviale (part 5 of 6)
KEGG pathway ffl01100
Organism: Flavobacterium fluviale (Prokaryotes > Bacteria > Bacteroidota > Flavobacterium)
Derived from the reference map by orthology, which does not show that the pathway is active here.

Further reactions:
  Hexadecanoyl-[acp] <=> Hexadecenoyl-[acyl-carrier protein]. Hexadecanoyl-[acp] + 2 Reduced ferredoxin + Oxygen + 2 H+ <=> Hexadecenoyl-[acyl-carrier protein] + 2 Oxidized ferredoxin + 2 H2O (R08161, EC 1.14.19.2). Catalysed by acyl-[acyl-carrier protein] desaturase: HYN86_04340.
  Acetoacetyl-CoA <=> Acetoacetate. Succinyl-CoA + Acetoacetate <=> Succinate + Acetoacetyl-CoA (R00410, EC 2.8.3.5). Catalysed by 3-oxoacid CoA-transferase subunit A: HYN86_04050; 3-oxoacid CoA-transferase subunit B: HYN86_04045.
  Acetoacetyl-CoA <=> (S)-3-Hydroxybutanoyl-CoA. (S)-3-Hydroxybutanoyl-CoA + NADP+ <=> Acetoacetyl-CoA + NADPH + H+ (R01976, EC 1.1.1.157). Catalysed by 3-hydroxybutyryl-CoA dehydrogenase: HYN86_12770.
  Crotonoyl-CoA <=> Butanoyl-CoA. Butanoyl-CoA + NAD+ <=> Crotonoyl-CoA + NADH + H+ (R01171, EC 1.3.1.44). Catalysed by enoyl-[acyl-carrier protein] reductase / trans-2-enoyl-CoA reductase (NAD+): HYN86_12705.
  Propanoyl-CoA <=> Propanoyl phosphate. Propanoyl-CoA + Orthophosphate <=> Propanoyl phosphate + CoA (R00921, EC 2.3.1.8). Catalysed by phosphate acetyltransferase: HYN86_12385.
  Propanoyl-CoA <=> 2-Methylacetoacetyl-CoA. Propanoyl-CoA + Acetyl-CoA <=> CoA + 2-Methylacetoacetyl-CoA (R00927, EC 2.3.1.16). Catalysed by acetyl-CoA acyltransferase: HYN86_19535.
  Fumarate <=> L-Aspartate. L-Aspartate <=> Fumarate + Ammonia (R00490, EC 4.3.1.1). Catalysed by aspartate ammonia-lyase: aspA (HYN86_12975).
  L-Glutamate <=> L-Glutamine. L-Glutamine + H2O <=> L-Glutamate + Ammonia (R00256, EC 6.3.5.5). Catalysed by carbamoyl-phosphate synthase large subunit: HYN86_00490; carbamoyl-phosphate synthase small subunit: HYN86_01825.
  2-Oxoglutaramate <=> 2-Oxoglutarate. 2-Oxoglutaramate + H2O <=> 2-Oxoglutarate + Ammonia (R00269, EC 3.5.1.3). Catalysed by omega-amidase: HYN86_03050.
  L-Glutamate <=> D-Glutamate (R00260, EC 5.1.1.3). Catalysed by glutamate racemase: murI (HYN86_07900).
  2-Oxoglutarate <=> L-Glutamate. 2 L-Glutamate + NADP+ <=> L-Glutamine + 2-Oxoglutarate + NADPH + H+ (R00114, EC 1.4.1.13). Catalysed by glutamate synthase (NADPH) large chain: HYN86_10120; glutamate synthase (NADPH) small chain: gltD.
  L-Glutamate <=> (S)-1-Pyrroline-5-carboxylate. (S)-1-Pyrroline-5-carboxylate + NAD+ + 2 H2O <=> L-Glutamate + NADH + H+ (R00707, EC 1.2.1.88). Catalysed by 1-pyrroline-5-carboxylate dehydrogenase: pruA.
  2-Oxoglutarate <=> L-Glutamate. L-Glutamate + NAD+ + H2O <=> 2-Oxoglutarate + Ammonia + NADH + H+ (R00243, EC 1.4.1.3). Catalysed by glutamate dehydrogenase (NAD(P)+): HYN86_17785.
  (4R)-4-Hydroxy-2-oxoglutarate <=> L-erythro-4-Hydroxyglutamate. L-erythro-4-Hydroxyglutamate + 2-Oxoglutarate <=> (4R)-4-Hydroxy-2-oxoglutarate + L-Glutamate (R05052, EC 2.6.1.1). Catalysed by aspartate aminotransferase: HYN86_08205, HYN86_10615.
  L-erythro-4-Hydroxyglutamate <=> L-1-Pyrroline-3-hydroxy-5-carboxylate. L-1-Pyrroline-3-hydroxy-5-carboxylate + NAD+ + 2 H2O <=> L-erythro-4-Hydroxyglutamate + NADH + H+ (R04444, EC 1.2.1.88). Catalysed by 1-pyrroline-5-carboxylate dehydrogenase: pruA.
  L-erythro-4-Hydroxyglutamate <=> L-1-Pyrroline-3-hydroxy-5-carboxylate. L-1-Pyrroline-3-hydroxy-5-carboxylate + NADP+ + 2 H2O <=> L-erythro-4-Hydroxyglutamate + NADPH + H+ (R04445, EC 1.2.1.88). Catalysed by 1-pyrroline-5-carboxylate dehydrogenase: pruA.
  L-erythro-4-Hydroxyglutamate <=> L-4-Hydroxyglutamate semialdehyde. L-erythro-4-Hydroxyglutamate + NADH + H+ <=> L-4-Hydroxyglutamate semialdehyde + NAD+ + H2O (R05051, EC 1.2.1.88). Catalysed by 1-pyrroline-5-carboxylate dehydrogenase: pruA.
  Glycine <=> L-2-Amino-3-oxobutanoic acid. Acetyl-CoA + Glycine <=> CoA + L-2-Amino-3-oxobutanoic acid (R00371, EC 2.3.1.29). Catalysed by glycine C-acetyltransferase: kbl (HYN86_03190), HYN86_11320.
  Glycine <=> L-Threonine. L-Threonine <=> Glycine + Acetaldehyde (R00751, EC 4.1.2.48). Catalysed by threonine aldolase: HYN86_11890.
  Acetate <=> Acetyl adenylate. ATP + Acetate <=> Diphosphate + Acetyl adenylate (R00316, EC 6.2.1.1). Catalysed by acetyl-CoA synthetase: acs.
  Acetyl adenylate <=> Acetyl-CoA. Acetyl adenylate + CoA <=> AMP + Acetyl-CoA (R00236, EC 6.2.1.1). Catalysed by acetyl-CoA synthetase: acs.
  Acetaldehyde <=> Acetate. Acetaldehyde + NAD+ + H2O <=> Acetate + NADH + H+ (R00710, EC 1.2.1.3). Catalysed by aldehyde dehydrogenase (NAD+): HYN86_19400.
  alpha-D-Ribose 1,2-cyclic phosphate 5-phosphate <=> D-Ribose 1,5-bisphosphate. alpha-D-Ribose 1,2-cyclic phosphate 5-phosphate + H2O <=> D-Ribose 1,5-bisphosphate (R10205, EC 3.1.4.55). Catalysed by phosphoribosyl 1,2-cyclic phosphate phosphodiesterase: HYN86_11395.
  Pyruvate <=> Acetyl-CoA. Pyruvate + CoA + NAD+ <=> Acetyl-CoA + CO2 + NADH + H+ (R00209, EC 1.2.1.104). Catalysed by pyruvate dehydrogenase E1 component subunit alpha: pdhA (HYN86_07205); pyruvate dehydrogenase E1 component subunit beta: HYN86_06840; dihydrolipoyl dehydrogenase: lpdA; pyruvate dehydrogenase E2 component (dihydrolipoyllysine-residue acetyltransferase): HYN86_07200.
  Pyruvate <=> (R)-Lactate. (R)-Lactate + NAD+ <=> Pyruvate + NADH + H+ (R00704, EC 1.1.1.28). Catalysed by D-lactate dehydrogenase: HYN86_09140.
  Pyruvate <=> L-Cysteine. L-Cysteine + H2O <=> Hydrogen sulfide + Pyruvate + Ammonia (R00782, EC 4.4.1.13). Catalysed by cysteine-S-conjugate beta-lyase: HYN86_03250.
  L-Cystine <=> Thiocysteine. L-Cystine + H2O <=> Pyruvate + Ammonia + Thiocysteine (R02408, EC 4.4.1.13). Catalysed by cysteine-S-conjugate beta-lyase: HYN86_03250.
  L-Cysteate <=> 3-Sulfopyruvate. L-Cysteate + 2-Oxoglutarate <=> 3-Sulfopyruvate + L-Glutamate (R02433, EC 2.6.1.1). Catalysed by aspartate aminotransferase: HYN86_08205, HYN86_10615.
  D-Alanine <=> D-Alanyl-D-alanine. ATP + 2 D-Alanine <=> ADP + Orthophosphate + D-Alanyl-D-alanine (R01150, EC 6.3.2.4). Catalysed by D-alanine-D-alanine ligase: HYN86_12225.
  Pyruvate <=> Mercaptopyruvate. Mercaptopyruvate + Thioredoxin <=> Hydrogen sulfide + Pyruvate + Thioredoxin disulfide (R03105, EC 2.8.1.2). Catalysed by thiosulfate/3-mercaptopyruvate sulfurtransferase: HYN86_12250.
  Pyruvate <=> Acetate. Pyruvate + Ubiquinone + H2O <=> Acetate + Ubiquinol + CO2 (R03145, EC 1.2.5.1). Catalysed by pyruvate dehydrogenase (quinone): HYN86_11050.
  3-Sulfinylpyruvate <=> 3-Sulfino-L-alanine. 3-Sulfino-L-alanine + 2-Oxoglutarate <=> 3-Sulfinylpyruvate + L-Glutamate (R02619, EC 2.6.1.1). Catalysed by aspartate aminotransferase: HYN86_08205, HYN86_10615.
  L-Cysteine + [Enzyme]-cysteine <=> [Enzyme]-S-sulfanylcysteine. [Enzyme]-cysteine + L-Cysteine <=> [Enzyme]-S-sulfanylcysteine + L-Alanine (R07460, EC 2.8.1.7). Catalysed by cysteine desulfurase: HYN86_11705, HYN86_17180.
  Mercaptopyruvate <=> L-Cysteine. L-Cysteine + 2-Oxoglutarate <=> Mercaptopyruvate + Glutamate (R00896, EC 2.6.1.1). Catalysed by aspartate aminotransferase: HYN86_08205, HYN86_10615.
  Methylglyoxal <=> Hydroxyacetone. Methylglyoxal + NADPH + H+ <=> Hydroxyacetone + NADP+ (R02528, EC 1.1.1.-). Catalysed by NADP-dependent alcohol dehydrogenase: HYN86_03480.
  Phosphoenolpyruvate <=> Pyruvate. Nucleoside triphosphate + Pyruvate <=> NDP + Phosphoenolpyruvate (R02320, EC 2.7.1.40). Catalysed by pyruvate kinase: pyk.
  Glyoxylate <=> Glycolate. Glycolate + NAD+ <=> Glyoxylate + NADH + H+ (R00717, EC 1.1.1.26). Catalysed by glyoxylate reductase: HYN86_09075.
  2-Oxoglutarate <=> Succinyl-CoA. 2-Oxoglutarate + CoA + NAD+ <=> Succinyl-CoA + CO2 + NADH + H+ (R08549, EC 1.2.1.105). Catalysed by 2-oxoglutarate dehydrogenase E1 component: HYN86_05735; dihydrolipoyl dehydrogenase: lpdA; 2-oxoglutarate dehydrogenase E2 component (dihydrolipoamide succinyltransferase): HYN86_05730, HYN86_20615.
  (S)-Methylmalonate semialdehyde <=> Methylmalonate. (S)-Methylmalonate semialdehyde + NAD+ + H2O <=> Methylmalonate + NADH + H+ (R03869, EC 1.2.1.3). Catalysed by aldehyde dehydrogenase (NAD+): HYN86_19400.
  (9Z,12Z,15Z)-Octadecatrienoic acid <=> Phosphatidylcholine. Phosphatidylcholine + H2O <=> 1-Acyl-sn-glycero-3-phosphocholine + (9Z,12Z,15Z)-Octadecatrienoic acid (R07859, EC 3.1.1.4). Catalysed by phospholipase A1/A2: HYN86_18635.
  (9Z,12Z,15Z)-Octadecatrienoic acid <=> Phosphatidylcholine. Phosphatidylcholine + H2O <=> 2-Acyl-sn-glycero-3-phosphocholine + (9Z,12Z,15Z)-Octadecatrienoic acid (R07860, EC 3.1.1.32). Catalysed by phospholipase A1/A2: HYN86_18635.
  Phenylpyruvate <=> 2-Hydroxyphenylacetate. Phenylpyruvate + Oxygen <=> 2-Hydroxyphenylacetate + CO2 (R01372, EC 1.13.11.27). Catalysed by 4-hydroxyphenylpyruvate dioxygenase: hppD.
  L-Phenylalanine <=> 2-Phenylacetamide. L-Phenylalanine + Oxygen <=> 2-Phenylacetamide + CO2 (R00698, EC 1.11.1.21). Catalysed by catalase-peroxidase: katG (HYN86_15985).
  L-Phenylalanine <=> L-Tyrosine. Tetrahydrobiopterin + L-Phenylalanine + Oxygen <=> Dihydrobiopterin + L-Tyrosine + H2O (R01795, EC 1.14.16.1). Catalysed by phenylalanine-4-hydroxylase: HYN86_09050.
  Mandelonitrile <=> Prunasin. Prunasin + H2O <=> Mandelonitrile + D-Glucose (R02558, EC 3.2.1.21). Catalysed by beta-glucosidase: HYN86_03525, HYN86_07300, HYN86_12420, HYN86_13035, HYN86_13780, HYN86_16645, HYN86_20475; beta-glucosidase: HYN86_19935.
  Prunasin <=> Amygdalin. Prunasin + D-Glucose <=> Amygdalin + H2O (R02985, EC 3.2.1.21). Catalysed by beta-glucosidase: HYN86_03525, HYN86_07300, HYN86_12420, HYN86_13035, HYN86_13780, HYN86_16645, HYN86_20475; beta-glucosidase: HYN86_19935.
  Isoquercitrin <=> Rutin. Rutin + H2O <=> Isoquercitrin + beta-L-Rhamnose (R13063, EC 3.2.1.40). Catalysed by alpha-L-rhamnosidase: HYN86_16755, HYN86_16775.
  Quercetin <=> Isoquercitrin. Isoquercitrin + H2O <=> Quercetin + beta-D-Glucose (R13065, EC 3.2.1.21). Catalysed by beta-glucosidase: HYN86_03525, HYN86_07300, HYN86_12420, HYN86_13035, HYN86_13780, HYN86_16645, HYN86_20475; beta-glucosidase: HYN86_19935.
  4-Coumaryl alcohol <=> p-Hydroxyphenyl lignin (R04007, EC 1.11.1.21). Catalysed by catalase-peroxidase: katG.
  Coniferyl alcohol <=> Guaiacyl lignin (R02596, EC 1.11.1.21). Catalysed by catalase-peroxidase: katG.
  Sinapyl alcohol <=> Syringyl lignin (R03919, EC 1.11.1.21). Catalysed by catalase-peroxidase: katG.
  Itaconate <=> Itaconyl-CoA. ATP + Itaconate + CoA <=> ADP + Orthophosphate + Itaconyl-CoA (R02404, EC 6.2.1.5). Catalysed by succinyl-CoA synthetase alpha subunit: HYN86_14855; succinyl-CoA synthetase beta subunit: HYN86_10125.
  Glycerone phosphate <=> Methylglyoxal. Glycerone phosphate <=> Methylglyoxal + Orthophosphate (R01016, EC 4.2.3.3). Catalysed by methylglyoxal synthase: HYN86_18540.
  D-Ribulose 5-phosphate <=> D-Ribulose. ATP + D-Ribulose <=> ADP + D-Ribulose 5-phosphate (R01526, EC 2.7.1.16). Catalysed by L-ribulokinase: HYN86_05115.
  GTP <=> Guanosine 3'-diphosphate 5'-triphosphate. ATP + GTP <=> AMP + Guanosine 3'-diphosphate 5'-triphosphate (R00429, EC 2.7.6.5). Catalysed by GTP diphosphokinase / guanosine-3',5'-bis(diphosphate) 3'-diphosphatase: HYN86_10430.
  Guanosine 3'-diphosphate 5'-triphosphate <=> Guanosine 3',5'-bis(diphosphate). Guanosine 3'-diphosphate 5'-triphosphate + H2O <=> Guanosine 3',5'-bis(diphosphate) + Orthophosphate (R03409, EC 3.6.1.11, 3.6.1.40). Catalysed by exopolyphosphatase / guanosine-5'-triphosphate,3'-diphosphate pyrophosphatase: HYN86_18285.
  Guanosine 3',5'-bis(diphosphate) <=> GDP. Guanosine 3',5'-bis(diphosphate) + H2O <=> GDP + Diphosphate (R00336, EC 3.1.7.2). Catalysed by GTP diphosphokinase / guanosine-3',5'-bis(diphosphate) 3'-diphosphatase: HYN86_10430.
  GDP <=> GTP. GTP + Pyruvate <=> GDP + Phosphoenolpyruvate (R00430, EC 2.7.1.40). Catalysed by pyruvate kinase: pyk.
  GTP <=> 3',5'-Cyclic GMP. GTP <=> 3',5'-Cyclic GMP + Diphosphate (R00434, EC 4.6.1.1). Catalysed by adenylate cyclase: HYN86_15325.
  Xanthosine 5'-phosphate <=> Xanthosine. Xanthosine 5'-phosphate + H2O <=> Xanthosine + Orthophosphate (R02719, EC 3.1.3.5). Catalysed by 5'-nucleotidase: HYN86_12655; 5'/3'-nucleotidase: HYN86_06635.
  dGTP <=> dGMP. dGTP + H2O <=> dGMP + Diphosphate (R01855, EC 3.6.1.-). Catalysed by XTP/dITP diphosphohydrolase: HYN86_11235.
  dGTP <=> Deoxyguanosine. dGTP + H2O <=> Deoxyguanosine + Triphosphate (R01856, EC 3.1.5.1). Catalysed by dGTPase: HYN86_07050.
  Deoxyguanosine <=> dGMP. dGMP + H2O <=> Deoxyguanosine + Orthophosphate (R01968, EC 3.1.3.5). Catalysed by 5'-nucleotidase: HYN86_12655; 5'/3'-nucleotidase: HYN86_06635.
  Dihydrofolate <=> Folate. Dihydrofolate + NAD+ <=> Folate + NADH + H+ (R02235, EC 1.5.1.3). Catalysed by dihydrofolate reductase: HYN86_06805.
  Folate <=> Tetrahydrofolate. Tetrahydrofolate + 2 NAD+ <=> Folate + 2 NADH + 2 H+ (R00937, EC 1.5.1.3). Catalysed by dihydrofolate reductase: HYN86_06805.
  Tetrahydrofolate <=> 10-Formyltetrahydrofolate. 10-Formyltetrahydrofolate + H2O <=> Formate + Tetrahydrofolate (R00944, EC 3.5.1.10). Catalysed by formyltetrahydrofolate deformylase: purU (HYN86_10835).
  Folinic acid <=> 5,10-Methenyltetrahydrofolate. ATP + Folinic acid + H+ <=> ADP + Orthophosphate + 5,10-Methenyltetrahydrofolate (R02301, EC 6.3.3.2). Catalysed by 5-formyltetrahydrofolate cyclo-ligase: HYN86_03320.
  Tetrahydrofolate <=> 10-Formyltetrahydrofolate. L-Methionyl-tRNA + 10-Formyltetrahydrofolate <=> Tetrahydrofolate + N-Formylmethionyl-tRNA (R03940, EC 2.1.2.9). Catalysed by methionyl-tRNA formyltransferase: HYN86_00660.
  Tetrahydrofolate <=> 5,10-Methenyltetrahydrofolate. 5'-Phosphoribosylglycinamide + 5,10-Methenyltetrahydrofolate + H2O <=> 5'-Phosphoribosyl-N-formylglycinamide + Tetrahydrofolate (R04326, EC 2.1.2.2). Catalysed by phosphoribosylglycinamide formyltransferase 1: purN.
  Folate <=> Tetrahydrofolate. Tetrahydrofolate + 2 NADP+ <=> Folate + 2 NADPH + 2 H+ (R00940, EC 1.5.1.3). Catalysed by dihydrofolate reductase: HYN86_06805.
  Dihydrofolate <=> Folate. Dihydrofolate + NADP+ <=> Folate + NADPH + H+ (R02236, EC 1.5.1.3). Catalysed by dihydrofolate reductase: HYN86_06805.
  L-Methionine <=> Methanethiol. O-Acetyl-L-homoserine + Methanethiol <=> L-Methionine + Acetate (R00651, EC 2.5.1.49). Catalysed by O-acetylhomoserine (thiol)-lyase: HYN86_06900.
  Thiosulfate <=> Sulfite. Thiosulfate + Cyanide ion <=> Sulfite + Thiocyanate (R01931, EC 2.8.1.1). Catalysed by thiosulfate/3-mercaptopyruvate sulfurtransferase: HYN86_12250.
  AMP <=> Adenine. AMP + Diphosphate <=> Adenine + 5-Phospho-alpha-D-ribose 1-diphosphate (R00190, EC 2.4.2.7). Catalysed by adenine phosphoribosyltransferase: HYN86_14610.
  ATP <=> 3',5'-Cyclic AMP. ATP <=> 3',5'-Cyclic AMP + Diphosphate (R00089, EC 4.6.1.1). Catalysed by adenylate cyclase: HYN86_15325.
  dATP <=> dADP. dATP + Pyruvate <=> dADP + Phosphoenolpyruvate (R01138, EC 2.7.1.40). Catalysed by pyruvate kinase: pyk.
  dAMP <=> Deoxyadenosine. dAMP + H2O <=> Deoxyadenosine + Orthophosphate (R02088, EC 3.1.3.5). Catalysed by 5'-nucleotidase: HYN86_12655; 5'/3'-nucleotidase: HYN86_06635.
  Deoxyadenosine <=> Deoxyinosine. Deoxyadenosine + H2O <=> Deoxyinosine + Ammonia (R02556, EC 3.5.4.4). Catalysed by adenosine deaminase: HYN86_12555.
  dAMP <=> Deoxyadenosine. ATP + Deoxyadenosine <=> ADP + dAMP (R02089, EC 2.7.1.76). Catalysed by deoxyadenosine/deoxycytidine kinase: HYN86_06865.
  L-Methionine <=> Methanethiol. L-Methionine + H2O <=> Methanethiol + Ammonia + 2-Oxobutanoate (R00654, EC 4.4.1.11). Catalysed by methionine-gamma-lyase: HYN86_10000.
  L-Methionine <=> L-Methionine S-oxide. L-Methionine + Thioredoxin disulfide + H2O <=> L-Methionine S-oxide + Thioredoxin (R02025, EC 1.8.4.14). Catalysed by L-methionine (R)-S-oxide reductase: HYN86_06700.
  Cob(I)yrinate a,c diamide <=> Adenosyl cobyrinate a,c diamide. Cob(I)yrinate a,c diamide + ATP <=> Adenosyl cobyrinate a,c diamide + Triphosphate (R05220, EC 2.5.1.17). Catalysed by cob(I)alamin adenosyltransferase: HYN86_20680.
  1-(5'-Phosphoribosyl)-5-amino-4-imidazolecarboxamide <=> 5-Amino-4-imidazolecarboxyamide. 1-(5'-Phosphoribosyl)-5-amino-4-imidazolecarboxamide + Diphosphate <=> 5-Amino-4-imidazolecarboxyamide + 5-Phospho-alpha-D-ribose 1-diphosphate (R04378, EC 2.4.2.7). Catalysed by adenine phosphoribosyltransferase: HYN86_14610.
  IMP <=> GMP. IMP + Ammonia + NADP+ <=> GMP + NADPH + H+ (R01134, EC 1.7.1.7). Catalysed by GMP reductase: HYN86_12960.
  Dimethylallyl diphosphate <=> tRNA containing 6-isopentenyladenosine. Dimethylallyl diphosphate + tRNA adenine <=> Diphosphate + tRNA containing 6-isopentenyladenosine (R01122, EC 2.5.1.75). Catalysed by tRNA dimethylallyltransferase: HYN86_12750.
  3-Methyl-2-oxobutanoic acid <=> L-Valine. L-Valine + H2O + NAD+ <=> 3-Methyl-2-oxobutanoic acid + Ammonia + NADH + H+ (R01434, EC 1.4.1.9). Catalysed by leucine dehydrogenase: HYN86_10315.
  3-Methyl-2-oxobutanoic acid <=> [Dihydrolipoyllysine-residue (2-methylpropanoyl)transferase] S-(2-methylpropanoyl)dihydrolipoyllysine. 3-Methyl-2-oxobutanoic acid + Enzyme N6-(lipoyl)lysine <=> [Dihydrolipoyllysine-residue (2-methylpropanoyl)transferase] S-(2-methylpropanoyl)dihydrolipoyllysine + CO2 (R01701, EC 1.2.4.4). Catalysed by 2-oxoisovalerate dehydrogenase E1 component: HYN86_15060.
  2-Oxobutanoate <=> 2-(alpha-Hydroxypropyl)thiamine diphosphate. 2-Oxobutanoate + Thiamin diphosphate <=> 2-(alpha-Hydroxypropyl)thiamine diphosphate + CO2 (R10996, EC 1.2.4.4). Catalysed by 2-oxoisovalerate dehydrogenase E1 component: HYN86_15060.
  2-(alpha-Hydroxypropyl)thiamine diphosphate <=> Enzyme N6-(S-propyldihydrolipoyl)lysine. 2-(alpha-Hydroxypropyl)thiamine diphosphate + Enzyme N6-(lipoyl)lysine <=> Enzyme N6-(S-propyldihydrolipoyl)lysine + Thiamin diphosphate (R10997, EC 1.2.4.4). Catalysed by 2-oxoisovalerate dehydrogenase E1 component: HYN86_15060.
  (S)-3-Methyl-2-oxopentanoic acid <=> L-Isoleucine. L-Isoleucine + NAD+ + H2O <=> (S)-3-Methyl-2-oxopentanoic acid + Ammonia + NADH + H+ (R02196, EC 1.4.1.9). Catalysed by leucine dehydrogenase: HYN86_10315.
  (S)-3-Methyl-2-oxopentanoic acid <=> [Dihydrolipoyllysine-residue (2-methylpropanoyl)transferase] S-(2-methylbutanoyl)dihydrolipoyllysine. (S)-3-Methyl-2-oxopentanoic acid + Enzyme N6-(lipoyl)lysine <=> [Dihydrolipoyllysine-residue (2-methylpropanoyl)transferase] S-(2-methylbutanoyl)dihydrolipoyllysine + CO2 (R04225, EC 1.2.4.4). Catalysed by 2-oxoisovalerate dehydrogenase E1 component: HYN86_15060.
  alpha-D-Glucose <=> D-Fructose (R00878, EC 5.3.1.5). Catalysed by xylose isomerase: xylA (HYN86_09605).
  D-Fructose <=> D-Fructose 6-phosphate. ATP + D-Fructose <=> ADP + D-Fructose 6-phosphate (R00760, EC 2.7.1.4). Catalysed by fructokinase: HYN86_15910.
  D-Fructose 1-phosphate <=> Glycerone phosphate. D-Fructose 1-phosphate <=> Glycerone phosphate + D-Glyceraldehyde (R02568, EC 4.1.2.13). Catalysed by fructose-bisphosphate aldolase, class I: HYN86_04265; fructose-bisphosphate aldolase, class II: HYN86_06780.
  alpha-D-Glucose <=> beta-D-Glucose (R01602, EC 5.1.3.3). Catalysed by aldose 1-epimerase: HYN86_05095, HYN86_05130.
  alpha-D-Glucose <=> Dextrin. Dextrin + H2O <=> D-Glucose + Dextrin (R01791, EC 3.2.1.3). Catalysed by glucan 1,4-alpha-glucosidase: HYN86_05535, HYN86_06475.
  CTP <=> CMP. CTP + H2O <=> CMP + Diphosphate (R00515, EC 3.6.1.-). Catalysed by nucleoside triphosphate pyrophosphatase: maf (HYN86_15430).
  CMP <=> Cytidine. CMP + H2O <=> Cytidine + Orthophosphate (R00511, EC 3.1.3.5). Catalysed by 5'-nucleotidase: HYN86_12655; 5'/3'-nucleotidase: HYN86_06635.
  Cytidine <=> Uridine. Cytidine + H2O <=> Uridine + Ammonia (R01878, EC 3.5.4.5). Catalysed by cytidine deaminase: cdd (HYN86_07210).
  CMP <=> Cytidine. ATP + Cytidine <=> ADP + CMP (R00513, EC 2.7.1.48). Catalysed by uridine kinase: HYN86_00030.
  CMP <=> Cytidine. UTP + Cytidine <=> UDP + CMP (R00516). Catalysed by uridine kinase: HYN86_00030.
  CMP <=> Cytidine. GTP + Cytidine <=> GDP + CMP (R00517, EC 2.7.1.48). Catalysed by uridine kinase: HYN86_00030.
  CMP <=> Cytidine. dATP + Cytidine <=> dADP + CMP (R01548). Catalysed by uridine kinase: HYN86_00030.
  CMP <=> Cytidine. dGTP + Cytidine <=> dGDP + CMP (R02091). Catalysed by uridine kinase: HYN86_00030.
  CMP <=> Cytidine. dCTP + Cytidine <=> dCDP + CMP (R02371). Catalysed by uridine kinase: HYN86_00030.
  CMP <=> Cytidine. dUTP + Cytidine <=> dUDP + CMP (R02372). Catalysed by uridine kinase: HYN86_00030.
  CDP <=> CMP. ATP + CMP <=> ADP + CDP (R00512, EC 2.7.4.25). Catalysed by CMP/dCMP kinase: HYN86_15585.
  dUMP <=> dCMP. dCMP + H2O <=> dUMP + Ammonia (R01663, EC 3.5.4.12). Catalysed by dCMP deaminase: HYN86_02575.
  L-Serine <=> Dehydroalanine. L-Serine <=> Dehydroalanine + H2O (R00590, EC 4.3.1.17). Catalysed by L-serine dehydratase: HYN86_19380.
  L-Serine <=> L-Cysteine. L-Serine + Hydrogen sulfide <=> L-Cysteine + H2O (R00891, EC 4.2.1.22). Catalysed by cystathionine beta-synthase: HYN86_09205, HYN86_11905.
  L-Serine <=> 5,10-Methylenetetrahydromethanopterin. L-Serine + 5,6,7,8-Tetrahydromethanopterin <=> 5,10-Methylenetetrahydromethanopterin + Glycine + H2O (R09099, EC 2.1.2.1). Catalysed by glycine hydroxymethyltransferase: glyA.
  Chitin <=> N-Acetyl-D-glucosamine. Chitin + H2O <=> N-Acetyl-D-glucosamine + Chitin (R01206, EC 3.2.1.14). Catalysed by chitinase: HYN86_18375, HYN86_19545.
  Chitin <=> Chitobiose. Chitin + H2O <=> Chitobiose + Chitin (R02334, EC 3.2.1.14). Catalysed by chitinase: HYN86_18375, HYN86_19545.
  Chitobiose <=> N-Acetyl-D-glucosamine. Chitobiose + H2O <=> 2 N-Acetyl-D-glucosamine (R00022, EC 3.2.1.52). Catalysed by beta-N-acetylhexosaminidase: HYN86_09880; hexosaminidase: HYN86_03080, HYN86_16665, HYN86_18380.
  Uroporphyrinogen I <=> Coproporphyrinogen I. Uroporphyrinogen I <=> Coproporphyrinogen I + 4 CO2 (R04972, EC 4.1.1.37). Catalysed by uroporphyrinogen decarboxylase: hemE.
  Protoporphyrin <=> Magnesium protoporphyrin. ATP + Protoporphyrin + Magnesium cation + H2O <=> ADP + Orthophosphate + Magnesium protoporphyrin + 2 H+ (R03877, EC 6.6.1.1). Catalysed by magnesium chelatase subunit I: HYN86_17795.
  Heme <=> Heme O. Heme + H2O + trans,trans-Farnesyl diphosphate <=> Heme O + Diphosphate (R07411, EC 2.5.1.141). Catalysed by heme o synthase: cyoE (HYN86_07760).
  Heme O <=> Heme A. Heme O + H2O + 2 Acceptor <=> Heme A + 2 Reduced acceptor (R07412, EC 1.17.99.9). Catalysed by heme a synthase: HYN86_20195.
  Hydroxyproline <=> L-1-Pyrroline-3-hydroxy-5-carboxylate. Hydroxyproline + NAD+ <=> L-1-Pyrroline-3-hydroxy-5-carboxylate + NADH + H+ (R03291, EC 1.5.1.2). Catalysed by pyrroline-5-carboxylate reductase: proC.
  Hydroxyproline <=> L-1-Pyrroline-3-hydroxy-5-carboxylate. Hydroxyproline + NADP+ <=> L-1-Pyrroline-3-hydroxy-5-carboxylate + NADPH + H+ (R03293, EC 1.5.1.2). Catalysed by pyrroline-5-carboxylate reductase: proC.
  UMP <=> UTP. UTP + H2O <=> UMP + Diphosphate (R00662, EC 3.6.1.-). Catalysed by nucleoside triphosphate pyrophosphatase: maf.
  UMP <=> Uridine. UMP + H2O <=> Uridine + Orthophosphate (R00963, EC 3.1.3.5). Catalysed by 5'-nucleotidase: HYN86_12655; 5'/3'-nucleotidase: HYN86_06635.
  UMP <=> Uracil. UMP + Diphosphate <=> Uracil + 5-Phospho-alpha-D-ribose 1-diphosphate (R00966, EC 2.4.2.9). Catalysed by uracil phosphoribosyltransferase: HYN86_04720; pyrimidine operon attenuation protein / uracil phosphoribosyltransferase: HYN86_00250, HYN86_18345.
  UMP <=> Uridine. UTP + Uridine <=> UDP + UMP (R00967). Catalysed by uridine kinase: HYN86_00030.
  UMP <=> Uridine. GTP + Uridine <=> GDP + UMP (R00968, EC 2.7.1.48). Catalysed by uridine kinase: HYN86_00030.
  UMP <=> Uridine. ITP + Uridine <=> IDP + UMP (R00970). Catalysed by uridine kinase: HYN86_00030.
  UMP <=> Uridine. dGTP + Uridine <=> dGDP + UMP (R01880). Catalysed by uridine kinase: HYN86_00030.
  UMP <=> Uridine. dTTP + Uridine <=> dTDP + UMP (R02097). Catalysed by uridine kinase: HYN86_00030.
  UMP <=> Uridine. dCTP + Uridine <=> dCDP + UMP (R02327). Catalysed by uridine kinase: HYN86_00030.
  UMP <=> Uridine. dUTP + Uridine <=> dUDP + UMP (R02332). Catalysed by uridine kinase: HYN86_00030.
  Thiamin diphosphate <=> Thiamin monophosphate. Thiamin diphosphate + H2O <=> Thiamin monophosphate + Orthophosphate (R00615, EC 3.6.1.-). Catalysed by ribosome biogenesis GTPase / thiamine phosphate phosphatase: rsgA.
  Menaquinone <=> Menaquinol. Menaquinone + H+ + NADH <=> Menaquinol + NAD+ (R02964, EC 1.6.5.2). Catalysed by NAD(P)H dehydrogenase (quinone): HYN86_18275, HYN86_19270.
  2-Polyprenyl-6-methoxy-1,4-benzoquinone <=> 2-Polyprenyl-3-methyl-6-methoxy-1,4-benzoquinone. 2-Polyprenyl-6-methoxy-1,4-benzoquinone + S-Adenosyl-L-methionine <=> 2-Polyprenyl-3-methyl-6-methoxy-1,4-benzoquinone + S-Adenosyl-L-homocysteine (R08774). Catalysed by demethylmenaquinone methyltransferase / 2-methoxy-6-polyprenyl-1,4-benzoquinol methylase: HYN86_06800.
  Links Ubiquinol and Ubiquinone. 2 Ubiquinol + Oxygen + 4 H+ <=> 2 Ubiquinone + 2 H2O + 4 H+ (R11325, EC 7.1.1.7). Catalysed by cytochrome bd ubiquinol oxidase subunit I: HYN86_20035; cytochrome bd ubiquinol oxidase subunit II: cydB (HYN86_20030).
  meso-2,6-Diaminoheptanedioate <=> UDP-N-acetylmuramoyl-L-alanyl-gamma-D-glutamyl-meso-2,6-diaminopimelate. ATP + UDP-N-acetylmuramoyl-L-alanyl-D-glutamate + meso-2,6-Diaminoheptanedioate <=> ADP + Orthophosphate + UDP-N-acetylmuramoyl-L-alanyl-gamma-D-glutamyl-meso-2,6-diaminopimelate (R02788, EC 6.3.2.13). Catalysed by UDP-N-acetylmuramoyl-L-alanyl-D-glutamate--2,6-diaminopimelate ligase: HYN86_08445.
  UDP-N-acetylmuramoyl-L-alanyl-gamma-D-glutamyl-meso-2,6-diaminopimelate <=> UDP-N-acetylmuramoyl-L-alanyl-D-glutamyl-6-carboxy-L-lysyl-D-alanyl-D-alanine. ATP + UDP-N-acetylmuramoyl-L-alanyl-gamma-D-glutamyl-meso-2,6-diaminopimelate + D-Alanyl-D-alanine <=> ADP + Orthophosphate + UDP-N-acetylmuramoyl-L-alanyl-D-glutamyl-6-carboxy-L-lysyl-D-alanyl-D-alanine (R04617, EC 6.3.2.10). Catalysed by Alr-MurF fusion protein: HYN86_05985; UDP-N-acetylmuramoyl-tripeptide--D-alanyl-D-alanine ligase: HYN86_07230.
  UDP-N-acetylmuramoyl-L-alanyl-D-glutamyl-6-carboxy-L-lysyl-D-alanyl-D-alanine <=> Undecaprenyl-diphospho-N-acetylmuramoyl-L-alanyl-D-glutamyl-meso-2,6-diaminopimeloyl-D-alanyl-D-alanine. UDP-N-acetylmuramoyl-L-alanyl-D-glutamyl-6-carboxy-L-lysyl-D-alanyl-D-alanine + di-trans,poly-cis-Undecaprenyl phosphate <=> UMP + Undecaprenyl-diphospho-N-acetylmuramoyl-L-alanyl-D-glutamyl-meso-2,6-diaminopimeloyl-D-alanyl-D-alanine (R05630, EC 2.7.8.13). Catalysed by phospho-N-acetylmuramoyl-pentapeptide-transferase: HYN86_08450.
  Undecaprenyl-diphospho-N-acetylmuramoyl-L-alanyl-D-glutamyl-meso-2,6-diaminopimeloyl-D-alanyl-D-alanine <=> Undecaprenyl-diphospho-N-acetylmuramoyl-(N-acetylglucosamine)-L-alanyl-D-glutamyl-meso-2,6-diaminopimeloyl-D-alanyl-D-alanine. Undecaprenyl-diphospho-N-acetylmuramoyl-L-alanyl-D-glutamyl-meso-2,6-diaminopimeloyl-D-alanyl-D-alanine + UDP-N-acetyl-alpha-D-glucosamine <=> Undecaprenyl-diphospho-N-acetylmuramoyl-(N-acetylglucosamine)-L-alanyl-D-glutamyl-meso-2,6-diaminopimeloyl-D-alanyl-D-alanine + UDP (R05032, EC 2.4.1.227). Catalysed by UDP-N-acetylglucosamine--N-acetylmuramyl-(pentapeptide) pyrophosphoryl-undecaprenol N-acetylglucosamine transferase: murG (HYN86_08470).
  Sucrose <=> D-Glucose + D-Fructose. Sucrose + H2O <=> D-Fructose + D-Glucose (R00801, EC 3.2.1.20, 3.2.1.26). Catalysed by alpha-glucosidase: HYN86_03540, HYN86_13835, HYN86_15640, HYN86_17745, HYN86_20460; beta-fructofuranosidase: HYN86_15920.
  Cellobiose <=> D-Glucose. Cellobiose + H2O <=> 2 D-Glucose (R00306, EC 3.2.1.21). Catalysed by beta-glucosidase: HYN86_03525, HYN86_07300, HYN86_12420, HYN86_13035, HYN86_13780, HYN86_16645, HYN86_20475; beta-glucosidase: HYN86_19935.
  Cellulose <=> Cellodextrin. Cellulose + H2O <=> Cellulose + Cellodextrin (R11307, EC 3.2.1.4). Catalysed by endoglucanase: HYN86_03520, HYN86_20395.
  Cellodextrin <=> Cellobiose. Cellodextrin + (n-2) H2O <=> (n-2) D-Glucose + Cellobiose (R02887, EC 3.2.1.21). Catalysed by beta-glucosidase: HYN86_03525, HYN86_07300, HYN86_12420, HYN86_13035, HYN86_13780, HYN86_16645, HYN86_20475; beta-glucosidase: HYN86_19935.
  Cellodextrin <=> Cellobiose (R11308, EC 3.2.1.4). Catalysed by endoglucanase: HYN86_03520, HYN86_20395.
  beta-D-Glucoside <=> D-Glucose. beta-D-Glucoside + H2O <=> D-Glucose + ROH (R03527, EC 3.2.1.21). Catalysed by beta-glucosidase: HYN86_03525, HYN86_07300, HYN86_12420, HYN86_13035, HYN86_13780, HYN86_16645, HYN86_20475; beta-glucosidase: HYN86_19935.
  D-Glucuronolactone <=> D-Glucarate. D-Glucuronolactone + NAD+ + 2 H2O <=> D-Glucarate + NADH + H+ (R02957, EC 1.2.1.3). Catalysed by aldehyde dehydrogenase (NAD+): HYN86_19400.
  L-Arabinose <=> L-Ribulose (R01761, EC 5.3.1.4). Catalysed by L-arabinose isomerase: HYN86_05125.
  O-Succinyl-L-homoserine <=> L-Homocysteine. O-Succinyl-L-homoserine + Hydrogen sulfide <=> L-Homocysteine + Succinate (R01288, EC 2.5.1.-). Catalysed by O-succinylhomoserine sulfhydrylase: HYN86_06930.
  Indole-3-acetaldehyde <=> Indole-3-acetate. Indole-3-acetaldehyde + NAD+ + H2O <=> Indole-3-acetate + NADH + H+ (R02678, EC 1.2.1.3). Catalysed by aldehyde dehydrogenase (NAD+): HYN86_19400.
  L-Formylkynurenine <=> Formylanthranilate. L-Formylkynurenine + H2O <=> Formylanthranilate + L-Alanine (R03936, EC 3.7.1.3). Catalysed by kynureninase: kynU.
  Anthranilate <=> L-Kynurenine. L-Kynurenine + H2O <=> Anthranilate + L-Alanine (R00987, EC 3.7.1.3). Catalysed by kynureninase: kynU.
  3-Hydroxyanthranilate <=> Cinnavalininate. 2 3-Hydroxyanthranilate + 4 Oxygen <=> Cinnavalininate + 2 Superoxide + 2 Hydrogen peroxide + 2 H+ (R02670, EC 1.11.1.21, 1.11.1.6). Catalysed by catalase: HYN86_10830, katE (HYN86_16335); catalase-peroxidase: katG.
  Nicotinate D-ribonucleotide <=> Nicotinate. Nicotinate D-ribonucleotide + Diphosphate + ADP + Orthophosphate <=> Nicotinate + 5-Phospho-alpha-D-ribose 1-diphosphate + ATP + H2O + H+ (R01724, EC 6.3.4.21). Catalysed by nicotinate phosphoribosyltransferase: pncB (HYN86_11540).
  Nicotinate D-ribonucleotide <=> Nicotinate D-ribonucleoside. Nicotinate D-ribonucleotide + H2O <=> Nicotinate D-ribonucleoside + Orthophosphate (R03346, EC 3.1.3.5). Catalysed by 5'-nucleotidase: HYN86_12655; 5'/3'-nucleotidase: HYN86_06635.
  NAD+ <=> NADP+. ATP + NAD+ <=> ADP + NADP+ (R00104, EC 2.7.1.23). Catalysed by NAD+ kinase: HYN86_07930.
  NAD+ <=> Nicotinamide. NAD+ + Histone N6-acetyl-L-lysine + H2O <=> Nicotinamide + Histone-L-lysine + O-Acetyl-ADP-ribose + H+ (R10633, EC 2.3.1.286). Catalysed by NAD-dependent protein deacetylase/lipoamidase: HYN86_20705.
  NAD+ <=> Nicotinamide. NAD+ + Protein N6-acetyl-L-lysine + H2O <=> Nicotinamide + Protein lysine + O-Acetyl-ADP-ribose + H+ (R10634, EC 2.3.1.286). Catalysed by NAD-dependent protein deacetylase/lipoamidase: HYN86_20705.
  dGDP <=> dGTP. dGTP + Pyruvate <=> dGDP + Phosphoenolpyruvate (R01858, EC 2.7.1.40). Catalysed by pyruvate kinase: pyk.
  dGDP <=> dGMP. ATP + dGMP <=> ADP + dGDP (R02090, EC 2.7.4.8). Catalysed by guanylate kinase: HYN86_03425.
  dCDP <=> dCMP. ATP + dCMP <=> ADP + dCDP (R01665, EC 2.7.4.25). Catalysed by CMP/dCMP kinase: HYN86_15585.
  4-Methyl-2-oxopentanoate <=> L-Leucine. L-Leucine + H2O + NAD+ <=> 4-Methyl-2-oxopentanoate + Ammonia + NADH + H+ (R01088, EC 1.4.1.9). Catalysed by leucine dehydrogenase: HYN86_10315.
  Links Enzyme N6-(lipoyl)lysine + 4-Methyl-2-oxopentanoate and [Dihydrolipoyllysine-residue (2-methylpropanoyl)transferase] S-(3-methylbutanoyl)dihydrolipoyllysine. 4-Methyl-2-oxopentanoate + Enzyme N6-(lipoyl)lysine <=> [Dihydrolipoyllysine-residue (2-methylpropanoyl)transferase] S-(3-methylbutanoyl)dihydrolipoyllysine + CO2 (R01702, EC 1.2.4.4). Catalysed by 2-oxoisovalerate dehydrogenase E1 component: HYN86_15060.
  1,4-beta-D-Mannan <=> D-Mannose. 1,4-beta-D-Mannan + (n-1) H2O <=> n D-Mannose (R01332, EC 3.2.1.78). Catalysed by mannan endo-1,4-beta-mannosidase: HYN86_20430; mannan endo-1,4-beta-mannosidase: HYN86_20455.
  L-Alanine <=> Pyruvate. L-Alanine + NAD+ + H2O <=> Pyruvate + Ammonia + NADH + H+ (R00396, EC 1.4.1.1). Catalysed by alanine dehydrogenase: ald (HYN86_00085), HYN86_14805.
  L-Alanine <=> D-Alanine (R00401, EC 5.1.1.1). Catalysed by Alr-MurF fusion protein: HYN86_05985.
  Indole <=> L-Tryptophan. L-Serine + Indole <=> L-Tryptophan + H2O (R00674, EC 4.2.1.20). Catalysed by tryptophan synthase alpha chain: HYN86_20150; tryptophan synthase beta chain: trpB.
  Pyridoxal phosphate <=> Pyridoxamine phosphate. Pyridoxamine phosphate + H2O + Oxygen <=> Pyridoxal phosphate + Ammonia + Hydrogen peroxide (R00277, EC 1.4.3.5). Catalysed by pyridoxamine 5'-phosphate oxidase: pdxH.
  Thymidine <=> dTMP. ATP + Thymidine <=> ADP + dTMP (R01567, EC 2.7.1.21). Catalysed by thymidine kinase: HYN86_02825.
  dTTP <=> dTMP. dTTP + H2O <=> dTMP + Diphosphate (R11323, EC 3.6.1.-). Catalysed by nucleoside triphosphate pyrophosphatase: maf.
  Thymidine <=> dTMP. dTMP + H2O <=> Thymidine + Orthophosphate (R01569, EC 3.1.3.5). Catalysed by 5'-nucleotidase: HYN86_12655; 5'/3'-nucleotidase: HYN86_06635.
  3-Hydroxypimeloyl-CoA <=> 3-Oxopimeloyl-CoA. 3-Hydroxypimeloyl-CoA + NAD+ <=> 3-Oxopimeloyl-CoA + NADH + H+ (R05305, EC 1.1.1.35). Catalysed by 3-hydroxyacyl-CoA dehydrogenase: HYN86_19525.
